Path2Models BMID000000142721: Polyketide sugar unit biosynthesis
Organism: Burkholderia pseudomallei 1026b
4 reactions and 5 genes.
The model assigns no subsystems; reactions are grouped by the KEGG pathway of their KEGG reaction, so a group may be only a fragment of its pathway. Arrows are two-way because the pipeline did not curate directions.

1. dTDP-6-deoxy-L-talose:NADP+ 4-oxidoreductase, EC 1.1.1.133, 1.1.1.134
   H(+) + dTDP-4-dehydro-6-deoxy-L-mannose(2-) + NADPH ⇌ NADP(+) + dTDP-6-deoxy-beta-L-mannose  (intracellular)
   Genes: BP1026B_I0636

2. dTDP-4-dehydro-6-deoxy-D-glucose 3,5-epimerase, EC 5.1.3.13
   dTDP-4-dehydro-6-deoxy-L-mannose(2-) ⇌ dTDP-4-dehydro-6-deoxy-alpha-D-glucose  (intracellular)
   Genes: BP1026B_I0635

3. dTDPglucose 4,6-hydro-lyase, EC 4.2.1.46
   H2O + dTDP-4-dehydro-6-deoxy-alpha-D-glucose ⇌ dTDP-alpha-D-glucose  (intracellular)
   Genes: BP1026B_I0633 or BP1026B_II2418

4. dTTP:alpha-D-glucose-1-phosphate thymidylyltransferase, EC 2.7.7.24, 2.7.7.33
   H(+) + diphosphate(3-) + dTDP-alpha-D-glucose ⇌ H(+) + dTTP(3-) + alpha-D-glucose 1-phosphate(2-)  (intracellular)
   Genes: BP1026B_I0634